LC (Chrats-Melkonian/mi_cheese): Fatty acid synthesis
Organism: an organism or community that the file does not name
14 reactions and 5 genes.
The model file names no subsystems; reactions are grouped by the subsystem or pathway that their identifiers have in BiGG, VMH, KEGG or MetaCyc, so a group may be only a fragment of its pathway.

reaction | equation | compartment | EC | gene rule | PMID
Fatty acid biosynthesis (n-C10:0) | Acetoacetyl-ACP + 11 H+ + 3 Malonyl-[acyl-carrier protein] + 8 NADPH => 3 Acyl carrier protein + 3 CO2 + Decanoyl-ACP (n-C10:0ACP) + 4 H2O + 8 NADP+ | cytosol | - | CHCC5614_ID_27_49 | -
Fatty acid biosynthesis (n-C12:0) | Decanoyl-ACP (n-C10:0ACP) + 3 H+ + Malonyl-[acyl-carrier protein] + 2 NADPH => Acyl carrier protein + CO2 + Dodecanoyl-ACP (n-C12:0ACP) + H2O + 2 NADP+ | cytosol | - | CHCC5614_ID_27_49 | -
Fatty acid biosynthesis (n-C14:0) | Dodecanoyl-ACP (n-C12:0ACP) + 3 H+ + Malonyl-[acyl-carrier protein] + 2 NADPH => Acyl carrier protein + CO2 + H2O + Myristoyl-ACP (n-C14:0ACP) + 2 NADP+ | cytosol | - | CHCC5614_ID_27_49 | -
Fatty acid biosynthesis (n-C16:0) | 3 H+ + Malonyl-[acyl-carrier protein] + Myristoyl-ACP (n-C14:0ACP) + 2 NADPH => Acyl carrier protein + CO2 + H2O + 2 NADP+ + Palmitoyl-ACP (n-C16:0ACP) | cytosol | - | CHCC5614_ID_27_49 | -
Fatty acid biosynthesis (n-C18:0) | 3 H+ + Malonyl-[acyl-carrier protein] + 2 NADPH + Palmitoyl-ACP (n-C16:0ACP) => Acyl carrier protein + CO2 + H2O + 2 NADP+ + Octadecanoyl-ACP (n-C18:0ACP) | cytosol | - | CHCC5614_ID_27_49 | -
Fatty acid biosynthesis (n-C20:0) | 3 H+ + Malonyl-[acyl-carrier protein] + 2 NADPH + Octadecanoyl-ACP (n-C18:0ACP) => Acyl carrier protein + CO2 + H2O + 2 NADP+ + Eicosanoyl-ACP (n-C20:0) | cytosol | - | CHCC5614_ID_27_49 | -
Fatty acid biosynthesis (n-C18:1) | 2 H+ + Malonyl-[acyl-carrier protein] + NADPH + Palmitoyl-ACP (n-C16:0ACP) => Acyl carrier protein + CO2 + H2O + NADP+ + Cis-octadec-11-enoyl-[acyl-carrier protein] (n-C18:1) | cytosol | - | CHCC5614_ID_27_49 | -
KAS HP2 | 2 H+ + Malonyl-[acyl-carrier protein] + NADPH + Palmitoyl-ACP (n-C16:0ACP) => (R)-3-Hydroxyoctadecanoyl-[acyl-carrier protein] + Acyl carrier protein + CO2 + NADP+ | cytosol | - | CHCC5614_ID_27_49 | -
Fatty acid biosynthesis (n-C16:1) | 2 H+ + Malonyl-[acyl-carrier protein] + Myristoyl-ACP (n-C14:0ACP) + NADPH => Acyl carrier protein + CO2 + H2O + Cis-hexadec-9-enoyl-[acyl-carrier protein] (n-C16:1) + NADP+ | cytosol | - | CHCC5614_ID_27_49 | -
KAS HP | 2 H+ + Malonyl-[acyl-carrier protein] + Myristoyl-ACP (n-C14:0ACP) + NADPH => R-3-hydroxypalmitoyl-[acyl-carrier protein] + Acyl carrier protein + CO2 + NADP+ | cytosol | - | CHCC5614_ID_27_49 | -
Fatty acid biosynthesis (n-C14:1) | Dodecanoyl-ACP (n-C12:0ACP) + 2 H+ + Malonyl-[acyl-carrier protein] + NADPH => Acyl carrier protein + CO2 + H2O + NADP+ + Cis-tetradec-7-enoyl-[acyl-carrier protein] (n-C14:1) | cytosol | - | CHCC5614_ID_27_49 | -
B-ketoacyl synthetase (octadecanoate) | Acetyl-CoA + 23 H+ + 8 Malonyl-CoA + 16 NADPH => 8 CO2 + 9 CoA + 7 H2O + 16 NADP+ + Octadecanoate (n-C18:0) | cytosol | 2.3.1.41 | CHCC5614_ID_27_68 or (CHCC5614_ID_27_66 and CHCC5614_ID_27_68 and CHCC5614_ID_27_69) or (CHCC5614_ID_27_68 and CHCC5614_ID_27_69 and CHCC5614_ID_43_9) | -
B-ketoacyl synthetase (n-C18:1) | Acetyl-CoA + 22 H+ + 8 Malonyl-CoA + 15 NADPH => 8 CO2 + 9 CoA + 7 H2O + 15 NADP+ + Octadecenoate (n-C18:1) | cytosol | - | CHCC5614_ID_27_68 or (CHCC5614_ID_27_66 and CHCC5614_ID_27_68 and CHCC5614_ID_27_69) or (CHCC5614_ID_27_68 and CHCC5614_ID_27_69 and CHCC5614_ID_43_9) | -
B-ketoacyl synthetase (n-C16:1) | Acetyl-CoA + 19 H+ + 7 Malonyl-CoA + 13 NADPH => 7 CO2 + 8 CoA + 6 H2O + Hexadecenoate (n-C16:1) + 13 NADP+ | cytosol | - | CHCC5614_ID_27_68 or (CHCC5614_ID_27_66 and CHCC5614_ID_27_68 and CHCC5614_ID_27_69) or (CHCC5614_ID_27_68 and CHCC5614_ID_27_69 and CHCC5614_ID_43_9) | -